Fatty acid elongation in Neisseria meningitidis LNP21362
Subsystem of 1386087.3 (emmamglass/PATHGENN), a genome-scale metabolic model of Neisseria meningitidis LNP21362. It holds 7 reactions and 1 gene.
The model file names no subsystems; reactions are grouped by the subsystem or pathway that their identifiers have in BiGG, VMH, KEGG or MetaCyc, so a group may be only a fragment of its pathway.
Gene identifiers with a prefix, such as dex:HWD60_13890, appear to be sequence matches in KEGG and can belong to other species.

- (S)-Hydroxyoctanoyl-CoA <-> H2O + (2E)-Octenoyl-CoA in the cytosol. Enoyl-Coa Hydratase (C8:0) (EC 4.2.1.17, 4.2.1.74), encoded by dex:HWD60_13890.
- (S)-Hydroxyhexanoyl-CoA <-> H2O + (2E)-Hexenoyl-CoA in the cytosol. Enoyl-Coa Hydratase (C6:0) (EC 4.2.1.-, 4.2.1.17, 4.2.1.74), encoded by dex:HWD60_13890.
- (S)-3-Hydroxytetradecanoyl-CoA <-> H2O + (2E)-Tetradecenoyl-CoA in the cytosol. Enoyl-Coa Hydratase (C14:0) (EC 4.2.1.17, 4.2.1.74), encoded by dex:HWD60_13890.
- (S)-3-Hydroxydodecanoyl-CoA <-> H2O + (2E)-Dodecenoyl-CoA in the cytosol. Enoyl-Coa Hydratase (C12:0) (EC 4.2.1.17, 4.2.1.74), encoded by dex:HWD60_13890.
- (S)-Hydroxydecanoyl-CoA <-> H2O + (2E)-Decenoyl-CoA in the cytosol. Enoyl-Coa Hydratase (C10:0) (EC 4.2.1.17, 4.2.1.74), encoded by dex:HWD60_13890.
- (S)-3-Hydroxyacyl-CoA <-> trans-2-Enoyl-CoA + H2O in the cytosol. (3S)-3-Hydroxyacyl-CoA hydro-lyase (EC 4.2.1.-, 4.2.1.134, 4.2.1.17), encoded by dex:HWD60_13890.
- (S)-3-Hydroxyhexadecanoyl-CoA <-> H2O + (2E)-Hexadecenoyl-CoA in the cytosol. Enoyl-Coa Hydratase (C16:0) (EC 4.2.1.17, 4.2.1.74), encoded by dex:HWD60_13890.